putrescine biosynthesis II in an organism or community that the file does not name
Subsystem of GCA_009680455.1 (dienerlab/2026_strain_course), a genome-scale metabolic model of an organism or community that the file does not name. It holds 3 reactions and 4 genes.

1. L-arginine carboxy-lyase (agmatine-forming), EC 4.1.1.19
   H+ + L-Arginine → CO2 + Agmatine  (cytosol)
   Genes: WKRD01000001_1_383 or WKRD01000002_1_290

2. Agmatine iminohydrolase, EC 3.5.3.12
   H2O + Agmatine → NH3 + N-Carbamoylputrescine  (cytosol)
   Genes: WKRD01000002_1_286

3. N-Carbamoylputrescine amidohydrolase, EC 3.5.1.53
   H2O + 2 H+ + N-Carbamoylputrescine → CO2 + NH3 + Putrescine  (cytosol)
   Genes: WKRD01000002_1_285 or WKRD01000002_1_286

Genes: WKRD01000001_1_383, WKRD01000002_1_290, WKRD01000002_1_285, WKRD01000002_1_286